Lipid Metabolism in an organism or community that the file does not name
Subsystem of Eramosum.tcds.top3.gramPosN.cim8.manual (NoraBeier/cAAMsGEMs_of_SIHUMIx), a genome-scale metabolic model of an organism or community that the file does not name. It holds 3 reactions and 1 gene.
The model file names no subsystems; reactions are grouped by the subsystem or pathway that their identifiers have in BiGG, VMH, KEGG or MetaCyc, so a group may be only a fragment of its pathway.

- (S)-3-Methyl-2-oxopentanoate + H+ + Lipoamide → S-(2-Methylbutanoyl)-dihydrolipoamide + CO2 in the cytosol. 3-Methyl-2-oxopentanoate:lipoamide oxidoreductase(decarboxylating and acceptor-2-methylpropanoylating) (EC 1.2.4.4), no gene assigned.
- S-(2-Methylbutanoyl)-dihydrolipoamide + CoA ⇌ 2-Methylbutanoyl-CoA + Dihydrolipoamide in the cytosol. S-2-methylbutanoyl-CoA enzyme N6-dihydrolipoyllysine, no gene assigned.
- H2O + NAD+ ⇌ AMP + NMN + 2 H+ in the cytosol. NAD diphosphatase, peroxisomal, encoded by lcl_CP036346_1_prot_QMW74202_1_1109.